Pathway: RNA degradation - Enterococcus faecalis Symbioflor 1
KEGG pathway efs03018
Organism: Enterococcus faecalis Symbioflor 1 (Prokaryotes > Bacteria > Bacilli > Enterococcus)
Projected from a reference pathway through KEGG orthologs, so not all of it need apply to this organism.
Class: Genetic Information Processing > Folding, sorting and degradation

The correct processing, quality control and turnover of cellular RNA molecules are critical to many aspects in the expression of genetic information. In eukaryotes, two major pathways of mRNA decay exist and both pathways are initiated by poly(A) shortening of the mRNA. In the 5' to 3' pathway, this is followed by decapping which then permits the 5' to 3' exonucleolytic degradation of transcripts. In the 3' to 5' pathway, the exosome, a large multisubunit complex, plays a key role. The exosome exists in archaeal cells, too. In bacteria, endoribonuclease E, a key enzyme involved in RNA decay and processing, organizes a protein complex called degradosome. RNase E or R interacts with the phosphate-dependent exoribonuclease polynucleotide phosphorylase, DEAD-box helicases, and additional factors in the RNA-degrading complex.

[Genes]
  EFS1_0673: ATP-dependent RNA helicase, DEAD/DEAH box family [K05592; EC 5.6.2.7]
  pfkA (EFS1_0873): 6-phosphofructokinase [K00850; EC 2.7.1.11]
  rho (EFS1_0998): transcription termination factor rho [K03628]
  EFS1_1010: ribonuclease J [K12574; EC 3.1.-.-]
  dnaK (EFS1_1126): chaperone protein dnaK [K04043]
  EFS1_1302: ATP-dependent DNA helicase [K03654; EC 5.6.2.4]
  eno (EFS1_1684): enolase [K01689; EC 4.2.1.11]
  EFS1_1984: ATP-dependent DNA helicase [K03654; EC 5.6.2.4]
  EFS1_2091: ribonuclease R [K12573; EC 3.1.13.1]
  EFS1_2103: 60 kDa chaperonin [K04077; EC 5.6.1.7]
  EFS1_2310: ribonuclease J [K12574; EC 3.1.-.-]
  EFS1_2330: ribonuclease J [K12574; EC 3.1.-.-]
  pnp (EFS1_2498): polyribonucleotide nucleotidyltransferase [K00962; EC 2.7.7.8]
  EFS1_2594: ribonucrease Y [K18682; EC 3.1.-.-]
